Histidine metabolism in Cutibacterium acnes
Subsystem of 1747.94 (emmamglass/PATHGENN), a genome-scale metabolic model of Cutibacterium acnes. It holds 17 reactions and 19 genes.
The model file names no subsystems; reactions are grouped by the subsystem or pathway that their identifiers have in BiGG, VMH, KEGG or MetaCyc, so a group may be only a fragment of its pathway.
The model names genes by KEGG entries, such as pad:TIIST44_05945. These are probably homologs, not this organism's own genes.

1. N-Methylhistamine:Oxygen Oxidoreductase (Deaminating) (Copper-Containing), EC 1.4.3.4
   3-Methylhistamine + H2O + O2 -> Methylimidazoleacetaldehyde + NH3 + H2O2  (cytosol)
   Genes: pad:TIIST44_05945

2. 4-imidazolone-5-propanoate amidohydrolase, EC 3.5.2.7
   4-Imidazolone-5-propanoate + H2O -> N-Formimino-L-glutamate  (cytosol)
   Genes: pad:TIIST44_03585

3. N-Formimino-L-glutamate iminohydrolase, EC 3.5.3.13
   N-Formimino-L-glutamate + H2O <-> N-Formyl-L-glutamate + NH3  (cytosol)
   Genes: mno:Mnod_1040 or lmb:C9I47_2251

4. N-Formyl-L-glutamate amidohydrolase, EC 3.5.1.68
   N-Formyl-L-glutamate + H2O -> L-Glutamate + Formate  (cytosol)

5. 5-Amino-2-oxopentanoate:2-oxoglutarate aminotransferase, EC 2.6.1.9
   L-Glutamate + imidazole acetol-phosphate <-> L-histidinol-phosphate + 2-Oxoglutarate  (cytosol)
   Genes: cacn:RN83_00590 or pac:PPA1153 or pac:PPA0034

6. HISTIDPHOS-RXN, EC 3.1.3.15
   H2O + L-histidinol-phosphate -> Phosphate + L-Histidinol  (cytosol)
   Genes: pad:TIIST44_08260

7. Histidinol dehydrogenase, EC 1.1.1.23
   L-Histidinol + NAD <-> NADH + H+ + L-Histidinal  (cytosol)
   Genes: pac:PPA1152

8. Histidinal dehydrogenase, EC 1.1.1.23
   L-Histidinal + H2O + NAD <-> NADH + 2 H+ + L-Histidine  (cytosol)
   Genes: pac:PPA1152

9. L-Histidine Ammonia-Lyase (Urocanate-Forming), EC 4.3.1.3
   L-Histidine -> Urocanate + NH3  (cytosol)
   Genes: pad:TIIST44_03595

10. 4,5-Dihydro-4-oxo-5-imidazolepropanoate hydro-lyase, EC 4.2.1.49
   4-Imidazolone-5-propanoate <-> H2O + Urocanate  (cytosol)
   Genes: cacn:RN83_11065

11. Phosphoribosyladenosine Triphosphate:Pyrophosphate Phosphoribosyltransferase, EC 2.4.2.17
   ATP + PRPP -> PPi + H+ + Phosphoribosyl-ATP  (cytosol)
   Genes: pac:PPA1417

12. Phosphoribosyl-Atp Pyrophosphatase, EC 3.6.1.31
   Phosphoribosyl-ATP + H2O -> Phosphoribosyl-AMP + PPi + 2 H+  (cytosol)
   Genes: pac:PPA1418

13. 1-(5-phospho-D-ribosyl)-AMP 1,6-hydrolase, EC 3.5.4.19
   H2O + Phosphoribosyl-AMP <-> phosphoribosylformiminoaicar-phosphate  (cytosol)
   Genes: cacn:RN83_06000

14. 1-(5-Phosphoribosyl)-5-[(5-Phosphoribosylamino)Methylideneamino]Imidazole-4-Carboxamide Ketol-Isomerase, EC 5.3.1.16
   phosphoribosylformiminoaicar-phosphate <-> phosphoribulosylformimino-AICAR-phosphate  (cytosol)
   Genes: dau:Daud_1623

15. GLUTAMIDOTRANS-RXN, EC 2.4.2.-, 4.1.3.-, 4.3.2.10
   L-Glutamine + phosphoribulosylformimino-AICAR-phosphate -> L-Glutamate + H+ + D-erythro-imidazol-glycerol-phosphate + AICAR  (cytosol)
   Genes: pad:TIIST44_08860 or pad:TIIST44_07655

16. D-erythro-1-(Imidazol-4-yl)glycerol 3-phosphate hydro-lyase, EC 4.2.1.19
   D-erythro-imidazol-glycerol-phosphate -> imidazole acetol-phosphate + H2O  (cytosol)
   Genes: pac:PPA1154

17. Imidazole acetaldehyde:NAD+ oxidoreductase, EC 1.2.1.3
   Imidazole acetaldehyde + H2O + NAD <-> 4-Imidazoleacetate + NADH + 2 H+  (cytosol)
   Genes: sld:T261_0279